BiGGr 562_13772: Exchange and demand reactions
Organism: Escherichia coli (genome 562.13772)
337 reactions.

Boundary reactions, extracellular space, both ways: hydrogenphosphate; carbon dioxide; iron(3+); hydron; manganese(2+); iron(2+); D-glucopyranose; zinc(2+); magnesium(2+); cob(I)alamin(1-); calcium(2+); nickel(2+); copper(2+); selenate; cobalt(2+); water; molybdate; sulfate; ammonium; potassium(1+); sodium(1+); chloride; dioxygen; tungstate; selenite(2-).
Boundary reactions, extracellular space, leaves the system: L-methionine; L-methionine (S)-S-oxide; N-acetyl-D-glucosamine; cellobiose; (R)-carnitine; hypoxanthine; L-isoleucine zwitterion; choline; (S)-lactate; L-leucine zwitterion; D-gluconate; nitrate; L-ornithinium(1+); L-glutamine; L-proline; glycerol; D-mannopyranose; adenine; gamma-aminobutyric acid; acetate; 2-oxoglutarate(2-); L-alanine; L-argininium(1+); L-aspartate(1-); pyruvate; succinate(2-); thymidine; D-ribofuranose; L-tyrosine; cytidine; 2'-deoxycytidine; fumarate(2-); D-glucitol; L-glutamate(1-); guanine; biotinate; 1,4-butanediammonium; spermidine(3+); thymine; xanthosine; 1-(5-hydroxy-2-oxo-2,3-dihydroimidazol-4-yl)urea; uracil; L-valine zwitterion; 7H-xanthine; 2'-deoxyguanosine; aldehydo-L-arabinose; beta-D-fructofuranose; alpha-D-galactose; D-xylopyranose; 2'-deoxyuridine; formate; glycine; dihydrogen; L-lysinium(1+); L-serine; thiamine(1+); L-tryptophan zwitterion; 2'-deoxyinosine; FMN; glutathione disulfide(2-); trimethylamine N-oxide; acetaldehyde; melibiose; sucrose; alpha,alpha-trehalose; palmitoleate; (R)-lactate; myristoleate; hydrogen sulfide; glutathionate(1-); meso-2,6-diaminopimelic acid dizwitterion; N-acetyl-beta-neuraminate; adenosine 5'-monophosphate(2-); dihydroxyacetone; alpha-L-fucose; D-Methionine; L-tartrate(2-); taurine; Maltopentaose; D-glyceraldehyde; D-glucopyranuronate; NMN(-); carbamimidic acid; beta-D-fructofuranose 6-phosphate(2-); L-rhamnopyranose; tetradecanoate; glycolate; D-glucopyranose 6-phosphate(2-); 2-dehydro-3-deoxy-D-gluconate; S-methyl-L-methionine; galactarate(2-); L-idonate; 3H-indole; trans-3-coumarate; acetoacetate; N-acetyl-D-mannosamine; aldehydo-D-galacturonate; adenosine; inosine; sn-glycerol 3-phosphate(2-); butyrate; lactose; octadecanoate; nicotinate; 2'-deoxyadenosine; D-serine; alpha-D-glucosamine 6-phosphate(1-); cadaverine(2+); oleate; cyanate; D-galactonate; glycine betaine; sulfite; L-ascorbic acid; beta-alanine; agmatinium(2+); myo-inositol hexakisphosphate(12-); hydrogenphosphite; hexanoate; L-lyxopyranose; N-Acetylmuramate; decanoate; aldehydo-D-allose; octanoate; 4-(trimethylammonio)butanoate; L-xylulose; GDP(3-); GTP(4-); trimethylammonium; D-fructofuranuronate; Maltotriose; cobinamide; Aerobactin; Coprogen; methane; cobamamide; propionate; nitric oxide; Flavin adenine dinucleotide oxidized; methanol; Fe(III)dicitrate; Fe(III)hydroxamate; Ferrichrome; Fe-enterobactin; Generic ferrioxamine-Fe-III; 3'-AMP(2-); guanosine 3'-monophosphate(2-); 3'-UMP(2-); D-glycerate; (enterobacterial common antigen)x4 core oligosaccharide lipid A.
Boundary reactions, extracellular space, leaves the system: (R)-malate(2-); mercury(2+); ferroheme b(2-); methanesulfonate; 2',3'-cyclic AMP(1-); 2',3'-cyclic GMP(1-); 2',3'-cyclic UMP(1-); sulfonatoacetate; butane-1-sulfonate; ethanesulfonate; tyraminium; IMP(2-); Fe(III)hydoxamate, unloaded; 2,3-diaminopropionate; cadmium(2+); enterobactin; Ferrichrome minus Fe(III); L-cysteinylglycine zwitterion; N,N'-diacetylchitobiose; guanosine 5'-monophosphate(2-); hydrogen peroxide; uridine 5'-monophosphate(2-); pyridoxaminium(1+); fructosyllysine(1+); Phosphoethanolamine KDO(2)-lipid (A); Hepta-acylated core oligosaccharide lipid A (E. coli); ethanolaminium(1+); hexadecanoate; D-glucarate(2-); D-alanine; D-mannitol; maltose; (R)-pantothenate; L-asparagine; citrate(3-); (S)-malate(2-); nitrite; 2-ammonio-2-deoxy-D-glucopyranose; myo-inositol; L-phenylalanine zwitterion; L-threonine zwitterion; uridine; dodecanoate; D-ribofuranose 5-phosphate(2-); glycerol 2-phosphate(2-); Hepta-acylated KDO(2)-lipid (A); cytidine 5'-monophosphate(2-); Maltohexaose; cytosine; ethanol; glycerophosphatidylethanolamine; phenylacetaldehyde; L-histidine zwitterion; dimethyl sulfoxide; (S)-propane-1,2-diol; 3-phenylpropionate; N-acetyl-alpha-D-glucosamine 1-phosphate(2-); galactitol; 1-phosphonato-alpha-D-glucuronate(3-); O-phosphonato-L-threonine(2-); formaldehyde; pyridoxine; N-acetyl-alpha-D-galactosamine; sulfur dioxide; dimethyl sulfide; N-acetyl-alpha-D-galactosamine 1-phosphate(2-); hydrogen cyanide; O(4)-phosphonatotyrosine(2-); UDP-N-acetyl-alpha-D-glucosamine(2-); UDP-N-acetyl-alpha-D-galactosamine(2-); UDP-alpha-D-glucose(2-); UDP-alpha-D-galactose(2-); UDP-alpha-D-glucuronate(3-); 1,4-alpha-D-glucan; O-phosphonato-L-serine(2-); 5'-xanthylate(2-); 2'-deoxyadenosine 5'-monophosphate(2-); 2'-deoxyinosine 5'-phosphate(2-); isethionate; arsenite(3-); thiocyanate; Ferric 2,3-dihydroxybenzoylserine; Ferroxamine minus Fe(3); choline alfoscerate; sn-glycero-3-phosphoglycerol(1-); 1-(sn-glycero-3-O-phosphonato)-1D-myo-inositol; sn-glycero-3-phosphoserine(1-); 2-phenylethanaminium; 3,4-dihydroxyphenylacetaldehyde; L-cysteine zwitterion; guanosine; orotate; 2-(alpha-D-mannosyl)-D-glycerate; L-methionine (R)-S-oxide; 2'-deoxyguanosine 5'-monophosphate(2-); (4-hydroxyphenyl)acetaldehyde; 3-(3-hydroxyphenyl)propanoate; alpha-D-mannose 6-phosphate(2-); Thiosulfate; dinitrogen oxide; Maltotetraose; D-alanyl-D-alanine zwitterion; dTMP(2-); (R)-lipoic acid; pyridoxal; D-glucopyranose 1-phosphate(2-); L-prolinylglycine zwitterion; beta-D-galactose; dUMP(2-); (R)-propane-1,2-diol; superoxide; alpha-D-galactose 1-phosphate(2-); 2'-deoxycytosine 5'-monophosphate(2-); 2',3'-cyclic CMP(1-); 3'-CMP(2-); 7H-purine-2,6,8-triol; shikimate; Coprogen unloaded (no Fe(III)); silver(1+); D-cysteine zwitterion; O-acetyl-L-serine; copper(1+); aerobactinate(3-); dopaminium(1+); D-tartrate(2-); L-galactonate; L-homoserine; (S)-carnitine; L-alanine-D-glutamate-meso-2,6-diaminoheptanedioate-D-alanine; 5-dehydro-D-gluconate; L-alanine-D-glutamate-meso-2,6-diaminoheptanedioate; psicosyllysine(1+); N-Acetyl-D-glucosamine(anhydrous)N-Acetylmuramic acid; propanal; L-alanyl-D-glutamate(1-); S-methyl-5-thio-D-ribofuranose; L-alanyl-L-glutamate(1-); tetracycline zwitterion; minocycline zwitterion; hydroquinone O-beta-D-glucopyranoside; D-xylonate; (2R,4S)-2-methyltetrahydrofuran-2,3,3,4-tetrol; doxorubicin; 3-sulfopropanediol(1-); caesium(1+); Fusidic acid; methylphosphonate(1-); chloramphenicol; novobiocin; 2-deoxy-D-glucopyranose.
Boundary reactions, extracellular space, leaves the system: 6-sulfo-alpha-D-quinovose(1-); N-(4-aminobenzoyl)-L-glutamate; rifampicin; 1-O-methyl-Beta-D-glucuronate; (-)-quinic acid; 3-hydroxypropionate.
Boundary reactions, cytosol, leaves the system: S-adenosyl-4-methylthio-2-oxobutanoate; 5-deoxy-D-ribose; oxamate; ammonioacetaldehyde; p-cresol; (2R,4S)-2-methyltetrahydrofuran-2,3,3,4-tetrol.